AGORA 1.03 Kocuria palustris PEL: Exchange/demand reaction
Organism: Kocuria palustris PEL
147 reactions and 105 genes.

1. Demand for ATP, Cytosolic (DM_atp_c_)
   ATP + Water => ADP + proton + hydrogenphosphate  (cytosol)

2. DNA replication (dreplication)
   => DNA replication  (cytosol)
   Genes: g.25806.CDS.784 and g.25806.CDS.2039 and unknown gene and g.25806.CDS.2478 and unknown gene and g.25806.CDS.1159 and g.25806.CDS.1143 and g.25806.CDS.1869 and g.25806.CDS.3 and g.25806.CDS.536 and g.25806.CDS.1217 and g.25806.CDS.68 and g.25806.CDS.413 and g.25806.CDS.1018 and unknown gene and g.25806.CDS.1336 and g.25806.CDS.1520 and (g.25806.CDS.954 or g.25806.CDS.2375) and (g.25806.CDS.2043 or g.25806.CDS.1592) and unknown gene and g.25806.CDS.1170 and (g.25806.CDS.1212 or g.25806.CDS.1936) and g.25806.CDS.1069

3. Protein biosynthesis (pbiosynthesis)
   => Protein biosynthesis  (cytosol)
   Genes: g.25806.CDS.1769 and g.25806.CDS.907 and g.25806.CDS.1358 and g.25806.CDS.800 and g.25806.CDS.1656 and g.25806.CDS.640 and g.25806.CDS.13 and g.25806.CDS.845 and g.25806.CDS.1472 and g.25806.CDS.2228 and g.25806.CDS.768 and g.25806.CDS.392 and g.25806.CDS.734 and g.25806.CDS.1481 and g.25806.CDS.461 and unknown gene and g.25806.CDS.767 and g.25806.CDS.1239 and g.25806.CDS.1184 and g.25806.CDS.43 and g.25806.CDS.1728 and g.25806.CDS.1456 and g.25806.CDS.834 and g.25806.CDS.1689 and g.25806.CDS.632 and unknown gene and g.25806.CDS.53 and g.25806.CDS.441 and g.25806.CDS.635 and g.25806.CDS.1598 and g.25806.CDS.618 and g.25806.CDS.492 and g.25806.CDS.18 and g.25806.CDS.16 and g.25806.CDS.998 and g.25806.CDS.2234 and g.25806.CDS.811 and g.25806.CDS.1043 and g.25806.CDS.1854 and g.25806.CDS.1410 and g.25806.CDS.931 and g.25806.CDS.187 and g.25806.CDS.652 and g.25806.CDS.1790 and g.25806.CDS.687 and unknown gene and g.25806.CDS.1940 and g.25806.CDS.1921 and g.25806.CDS.748 and g.25806.CDS.780 and g.25806.CDS.1753 and g.25806.CDS.255 and g.25806.CDS.35 and g.25806.CDS.1350 and g.25806.CDS.547 and g.25806.CDS.1123 and g.25806.CDS.985 and g.25806.CDS.287 and g.25806.CDS.717 and g.25806.CDS.386 and g.25806.CDS.154 and g.25806.CDS.507 and g.25806.CDS.485 and g.25806.CDS.395 and g.25806.CDS.946 and g.25806.CDS.966 and g.25806.CDS.101 and unknown gene and g.25806.CDS.986 and g.25806.CDS.431 and g.25806.CDS.761 and g.25806.CDS.1945 and g.25806.CDS.1894 and g.25806.CDS.446 and g.25806.CDS.1884 and g.25806.CDS.1289 and g.25806.CDS.886

4. RNA transcription (rtranscription)
   => RNA transcription  (cytosol)
   Genes: g.25806.CDS.1756 and g.25806.CDS.1351 and unknown gene and g.25806.CDS.1511 and g.25806.CDS.522 and unknown gene and g.25806.CDS.1528 and g.25806.CDS.657 and g.25806.CDS.518 and unknown gene and g.25806.CDS.1761 and g.25806.CDS.1755 and g.25806.CDS.1665

Boundary reactions, cytosol, leaves the system: 5-Methylthio-D-ribose; L-homocysteine.

Boundary reactions, cytosol, both ways: 4,5-dihydroxy-2,3-pentanedione; Produced biomass.

Boundary reactions, extracellular space, both ways: meso-2,6-Diaminoheptanedioate; 2-Hydroxyphenylacetate; 3-methyl-2-oxopentanoate; 4-Aminobenzoate; L-cysteate(1-); acetate; acetaldehyde; N-acetyl-D-glucosamine; Adenosine; 2-Oxoglutarate; L-alanine; L-alanyl-L-aspartate; L-alanyl-L-glutamine; L-alanyl-L-glutamate; L-alanylglycine; L-alanyl-L-histidine; L-alanyl-L-leucine; L-alanyl-L-threonine; Arbutin; L-argininium(1+); L-asparagine; L-aspartate(1-); Biotin; butanesulfonate; calcium(2+); Cadmium; L-cysteinylglycine; Choline; Chloride; carbon dioxide; Co2+; Cu2+; L-cysteine; Cytidine; 2-deoxyadenosine; Deoxycytidine; Deoxyguanosine; Deoxyinosine; Deoxyuridine; ethanesulfonate; Fe2+; Fe3+; Folate; D-Fructose; D-Galactose; galactitol; D-Glucosamine; glycolaldehyde; D-glucose; L-glutamine; L-glutamate(1-); Glycine; Glycyl-L-asparagine; Glycyl-L-aspartate; glycine betaine; Glycerol; Glycerol 3-phosphate; Gly-Cys; Glycyl-L-glutamine; Glycyl-L-glutamate; Glycylleucine; Glycyl-L-methionine; Glycylphenylalanine; Glycylproline; Glycyl-L-tyrosine; Reduced glutathione; Guanine; proton; Water; Hydrogen sulfide; hexanesulfonate; Hg2+; L-histidine; Hypoxanthine; L-isoleucine; myo-inositol; Inosine; Isethionic acid; potassium; (S)-lactate; Lactose; L-leucine; L-lysinium(1+); Maltose; Maltohexaose; maltotriose; D-Mannose; D-Methionine; L-methionine; L-methionyl-L-alanine; L-methionine-R-sulfoxide; L-Methionine Sulfoxide; magnesium; Mn2+; D-Mannitol; 3-(n-Morpholino)Propanesulfonic Acid; Menaquinone 8; methanesulfonate; Sodium; Nicotinate; Ammonium; nickel; Nitrite; Nitrate; O2; octadecanoate (n-C18:0); Ornithine; Lead; L-phenylalanine; Protoheme; hydrogenphosphate; propionate; L-proline; Pyridoxamine; Pyridoxal; Pyridoxine; Ubiquinone-8; Riboflavin; Salicin; D-glucitol; L-serine; Siroheme; sulfate; Spermidine; Succinate; Sucrose; sulfoacetate; Taurine; Thiamin; L-threonine; Thymidine; Trehalose; L-tryptophan; tetradecanoate (n-C14:0); L-tyrosine; uracil; Uridine; L-valine; Zinc.

Genes: g.25806.CDS.784, g.25806.CDS.2039, g.25806.CDS.2478, g.25806.CDS.1159, g.25806.CDS.1143, g.25806.CDS.1869, g.25806.CDS.3, g.25806.CDS.536, g.25806.CDS.1217, g.25806.CDS.68, g.25806.CDS.413, g.25806.CDS.1018, g.25806.CDS.1336, g.25806.CDS.1520, g.25806.CDS.954, g.25806.CDS.2375, g.25806.CDS.2043, g.25806.CDS.1592, g.25806.CDS.1170, g.25806.CDS.1212, g.25806.CDS.1936, g.25806.CDS.1069, g.25806.CDS.1769, g.25806.CDS.907, g.25806.CDS.1358, g.25806.CDS.800, g.25806.CDS.1656, g.25806.CDS.640, g.25806.CDS.13, g.25806.CDS.845, g.25806.CDS.1472, g.25806.CDS.2228, g.25806.CDS.768, g.25806.CDS.392, g.25806.CDS.734, g.25806.CDS.1481, g.25806.CDS.461, g.25806.CDS.767, g.25806.CDS.1239, g.25806.CDS.1184, g.25806.CDS.43, g.25806.CDS.1728, g.25806.CDS.1456, g.25806.CDS.834, g.25806.CDS.1689, g.25806.CDS.632, g.25806.CDS.53, g.25806.CDS.441, g.25806.CDS.635, g.25806.CDS.1598, g.25806.CDS.618, g.25806.CDS.492, g.25806.CDS.18, g.25806.CDS.16, g.25806.CDS.998, g.25806.CDS.2234, g.25806.CDS.811, g.25806.CDS.1043, g.25806.CDS.1854, g.25806.CDS.1410, g.25806.CDS.931, g.25806.CDS.187, g.25806.CDS.652, g.25806.CDS.1790, g.25806.CDS.687, g.25806.CDS.1940, g.25806.CDS.1921, g.25806.CDS.748, g.25806.CDS.780, g.25806.CDS.1753, g.25806.CDS.255, g.25806.CDS.35, g.25806.CDS.1350, g.25806.CDS.547, g.25806.CDS.1123, g.25806.CDS.985, g.25806.CDS.287, g.25806.CDS.717, g.25806.CDS.386, g.25806.CDS.154, g.25806.CDS.507, g.25806.CDS.485, g.25806.CDS.395, g.25806.CDS.946, g.25806.CDS.966, g.25806.CDS.101, g.25806.CDS.986, g.25806.CDS.431, g.25806.CDS.761, g.25806.CDS.1945, g.25806.CDS.1894, g.25806.CDS.446, g.25806.CDS.1884, g.25806.CDS.1289, g.25806.CDS.886, g.25806.CDS.1756, g.25806.CDS.1351, g.25806.CDS.1511, g.25806.CDS.522, g.25806.CDS.1528, g.25806.CDS.657, g.25806.CDS.518, g.25806.CDS.1761, g.25806.CDS.1755, g.25806.CDS.1665